adenosine deoxyribonucleotides de novo biosynthesis II in Escherichia albertii
Subsystem of Escherichia_albertii_Metacyc (JunGeng/Microbiota-D3), a genome-scale metabolic model of Escherichia albertii. It holds 3 reactions and 3 genes.

- ADP + Reduced-NrdH-Proteins => dADP + Oxidized-NrdH-Proteins + H2O in the system. 2'-deoxyadenosine 5'-diphosphate:oxidized NrdH glutaredoxin-like protein oxidoreductase;ADP reductase (EC 1.17.4.1), encoded by nrdF.
- ATP + dADP => ADP + dATP in the system. dADP kinase (EC 2.7.4.6), encoded by ndk.
- ADP + Red-Thioredoxin => dADP + Ox-Thioredoxin + H2O in the system. ADP reductase (EC 1.17.4.1), encoded by nrdB.